Cysteine Metabolism in an organism or community that the file does not name
Subsystem of E. coli iJR904 (bioasp/meneco-pp), a genome-scale metabolic model of an organism or community that the file does not name. It holds 11 reactions.
The model file names no subsystems; reactions are grouped by the subsystem or pathway that their identifiers have in BiGG, VMH, KEGG or MetaCyc, so a group may be only a fragment of its pathway.

- Adenosine 5'-phosphosulfate + ATP C10H12N5O13P3 -> ADP C10H12N5O10P2 + H+ + 3'-Phosphoadenylyl sulfate in the cytosol. Adenylyl-sulfate kinase (EC 2.7.1.25), no gene assigned.
- 3'-Phosphoadenylyl sulfate + Reduced thioredoxin -> Sulfite + 2 H+ + Oxidized thioredoxin + Adenosine 3',5'-bisphosphate in the cytosol. Phosphoadenylyl-sulfate reductase (thioredoxin) (EC 1.8.4.8), no gene assigned.
- H2O + Adenosine 3',5'-bisphosphate -> Phosphate + AMP C10H12N5O7P in the cytosol. 3',5'-bisphosphate nucleotidase (EC 3.1.3.7, 3.1.3.97), no gene assigned.
- Glutaredoxin (reduced) + 3'-Phosphoadenylyl sulfate -> Sulfite + 2 H+ + Adenosine 3',5'-bisphosphate + Glutaredoxin (oxidized) in the cytosol. Phosphoadenylyl-sulfate reductase (glutaredoxin) (EC 1.8.4.8), no gene assigned.
- Cys Gly C5H10N2O3S + H2O -> cys-L + Glycine in the cytosol. Alanyl aminopeptidase (cys-gly) (EC 3.4.11.1, 3.4.11.2, 3.4.11.23), no gene assigned.
- cys-L + H2O -> Pyruvate + Hydrogen sulfide + Ammonium in the cytosol. Cysteine Desulfhydrase (EC 4.4.1.1, 4.4.1.28, 4.4.1.8), no gene assigned.
- O-Acetyl-L-serine + Hydrogen sulfide -> Acetate + H+ + cys-L in the cytosol. Cysteine synthase (EC 2.5.1.47, 2.5.1.65), no gene assigned.
- cys-D + H2O -> Pyruvate + Hydrogen sulfide + Ammonium in the cytosol. D-cysteine desulfhydrase (EC 4.4.1.15), no gene assigned.
- 3-Sulfino-L-alanine + 2 H+ -> ala-L + Sulfur dioxide in the cytosol. L-cysteine sulfinic acid desulfurase (EC 4.1.1.12, 4.4.1.1), no gene assigned.
- Hydrogen cyanide + Mercaptopyruvate -> Pyruvate + Thiocyanate + H+ in the cytosol. 3-mercaptopyruvate sulfurtransferase (EC 2.8.1.2), no gene assigned.
- Acetyl-CoA + ser-L <-> O-Acetyl-L-serine + Coenzyme A in the cytosol. Serine O-acetyltransferase (EC 2.3.1.30), no gene assigned.